Phenylpropanoid biosynthesis in Legionella wadsworthii
Subsystem of 28088.5 (emmamglass/ProbioticsAndWomensHealth), a genome-scale metabolic model of Legionella wadsworthii. It holds 4 reactions and 4 genes.
The model file names no subsystems; reactions are grouped by the subsystem or pathway that their identifiers have in BiGG, VMH, KEGG or MetaCyc, so a group may be only a fragment of its pathway.
The model names genes by KEGG entries, such as lsh:CAB17_02130. These are probably homologs, not this organism's own genes.

1. phenylacrylic acid decarboxylase, EC 4.1.1.-
   4-Coumarate + H+ -> 4-Vinylphenol + CO2  (cytosol)
   Genes: lsh:CAB17_02130

2. rxn02415, EC 4.1.1.-
   Caffeate + H+ -> 3,4-Dihydroxystyrene + CO2  (cytosol)
   Genes: lsh:CAB17_02130

3. Beta-D-Glucosyl-2-Coumarinate Glucohydrolase, EC 3.2.1.21
   beta-D-Glucosyl-2-coumarinate + H2O <-> 2-Coumarinate + beta-D-Glucose  (cytosol)
   Genes: salh:HMF8227_00894 or hoh:Hoch_4788

4. S-Adenosyl-L-Methionine:Caffeoyl-Coa 3-O-Methyltransferase, EC 2.1.1.104
   5-Hydroxyferuloyl-CoA + S-Adenosyl-L-methionine <-> Sinapoyl-CoA + S-Adenosyl-homocysteine + H+  (cytosol)
   Genes: npu:Npun_R3683

Genes: lsh:CAB17_02130, salh:HMF8227_00894, hoh:Hoch_4788, npu:Npun_R3683